KBase model GCF_001042405.1: Propanoate metabolism
Organism: Lactobacillus acetotolerans
3 reactions and 2 genes.
The model file names no subsystems; reactions are grouped by the subsystem or pathway that their identifiers have in BiGG, VMH, KEGG or MetaCyc, so a group may be only a fragment of its pathway.

- ATP + Propionate <=> ADP + Propionyl phosphate in the cytosol. ATP:propanoate phosphotransferase (EC 2.7.2.1, 2.7.2.15), encoded by LBAT_RS05560. KEGG R01353.
- Phosphate + Propionyl-CoA <=> CoA + Propionyl phosphate in the cytosol. propanoyl-CoA:phosphate propanoyltransferase (EC 2.3.1.-, 2.3.1.222, 2.3.1.8), encoded by LBAT_RS05750. KEGG R00921.
- CoA + H+ + 2-Methylcitrate => H2O + Oxaloacetate + Propionyl-CoA in the cytosol. propanoyl-CoA:oxaloacetate C-propanoyltransferase (thioester-hydrolysing, 1-carboxyethyl-forming) (EC 2.3.3.5, 4.1.3.31), no gene assigned. KEGG R00931.